Transport, Outer Membrane Porin in an organism or community that the file does not name
Subsystem of Ecoli2011-iJO1366 (ankueken/network_reduction_by_balanced_complexes), a genome-scale metabolic model of an organism or community that the file does not name. It holds 12 reactions.
The model file names no subsystems; reactions are grouped by the subsystem or pathway that their identifiers have in BiGG, VMH, KEGG or MetaCyc, so a group may be only a fragment of its pathway.

1. Chloramphenicol transport via diffusion (extracellular to periplasm) (CMtex_f)
   Chloramphenicol [extracellular space] → Chloramphenicol [periplasm]

2. Chloramphenicol transport via diffusion (extracellular to periplasm) (CMtex_b)
   Chloramphenicol [periplasm] → Chloramphenicol [extracellular space]

3. Doxorubicin transport via diffusion (extracellular to periplasm) (DOXRBCNtex_f)
   Doxorubicin [extracellular space] → Doxorubicin [periplasm]

4. Doxorubicin transport via diffusion (extracellular to periplasm) (DOXRBCNtex_b)
   Doxorubicin [periplasm] → Doxorubicin [extracellular space]

5. Iron (III) transport via diffusion (extracellular to periplasm) (FE3tex_f)
   Iron (Fe3+) [extracellular space] → Iron (Fe3+) [periplasm]

6. Iron (III) transport via diffusion (extracellular to periplasm) (FE3tex_b)
   Iron (Fe3+) [periplasm] → Iron (Fe3+) [extracellular space]

7. Fusidic acid transport via diffusion (extracellular to periplasm) (FUSAtex_f)
   Fusidic acid [extracellular space] → Fusidic acid [periplasm]

8. Fusidic acid transport via diffusion (extracellular to periplasm) (FUSAtex_b)
   Fusidic acid [periplasm] → Fusidic acid [extracellular space]

9. Minocycline transport via diffusion (extracellular to periplasm) (MINCYCtex_f)
   Minocycline [extracellular space] → Minocycline [periplasm]

10. Minocycline transport via diffusion (extracellular to periplasm) (MINCYCtex_b)
   Minocycline [periplasm] → Minocycline [extracellular space]

11. Tetracycline transport via diffusion (extracellular to periplasm) (TTRCYCtex_f)
   Tetracycline [extracellular space] → Tetracycline [periplasm]

12. Tetracycline transport via diffusion (extracellular to periplasm) (TTRCYCtex_b)
   Tetracycline [periplasm] → Tetracycline [extracellular space]